One subsystem of Path2Models BMID000000141160, a genome-scale metabolic model of Campylobacter hominis (strain ATCC BAA-381 / LMG 19568 / NCTC 13146 / CH001A): 1 reaction and 1 gene.
The model assigns no subsystems; reactions are grouped by the KEGG pathway of their KEGG reaction, so a group may be only a fragment of its pathway. Arrows are two-way because the pipeline did not curate directions.

reaction | equation | compartment | EC | gene rule | PMID
acetaldehyde:NAD+ oxidoreductase (CoA-acetylating) | H(+) + NADH(2-) + acetyl-CoA(4-) <-> CoA + acetaldehyde + NAD(+) | intracellular | 1.2.1.10 | MetaCyc_GHCX_1764_MONOMER | -

Subsystem: Xylene degradation